One subsystem of Path2Models BMID000000140423, a genome-scale metabolic model of Pseudomonas putida (strain GB-1): 61 reactions and 72 genes.
The model assigns no subsystems; reactions are grouped by the KEGG pathway of their KEGG reaction, so a group may be only a fragment of its pathway. Arrows are two-way because the pipeline did not curate directions.

1. ATP:UMP phosphotransferase, EC 2.7.4.14, 2.7.4.22, 2.7.4.25, 2.7.4.4
   UDP + ADP <-> ATP + UMP(2-)  (intracellular)
   Genes: PputGB1_1148 or PputGB1_1362 or MetaCyc_GIXB_1179_MONOMER or MetaCyc_GIXB_1397_MONOMER
   KEGG R00158

2. UMP:diphosphate phospho-alpha-D-ribosyltransferase, EC 2.4.2.9
   uracil + 5-phosphoribosyl diphosphate <-> diphosphate(3-) + UMP(2-)  (intracellular)
   Genes: PputGB1_0787 or PputGB1_5047 or MetaCyc_GIXB_817_MONOMER or MetaCyc_GIXB_5132_MONOMER
   KEGG R00966

3. Orotidine-5'-phosphate:diphosphate phospho-alpha-D-ribosyl-transferase, EC 2.4.2.10
   orotate + 5-phosphoribosyl diphosphate <-> diphosphate(3-) + orotidine 5'-phosphate(3-)  (intracellular)
   Genes: PputGB1_5340 or MetaCyc_GIXB_5425_MONOMER
   KEGG R01870

4. orotidine-5'-phosphate carboxy-lyase (UMP-forming), EC 4.1.1.23
   H(+) + orotidine 5'-phosphate(3-) <-> CO(2) + UMP(2-)  (intracellular)
   Genes: PputGB1_1394 or MetaCyc_GIXB_1429_MONOMER
   KEGG R00965

5. N-Carbamoyl-beta-alanine amidohydrolase, EC 3.5.1.6
   2 H(+) + H2O + N-carbamoyl-beta-alaninate <-> CO(2) + beta-alanine zwitterion + NH4(+)  (intracellular)
   Genes: MetaCyc_GIXB_4702_MONOMER
   KEGG R00905

6. CTP aminohydrolase, EC 3.5.4.13
   H(+) + H2O + CTP(3-) <-> UTP (3-) + NH4(+)  (intracellular)
   Genes: PputGB1_4312
   KEGG R00568

7. UTP:ammonia ligase (ADP-forming), EC 6.3.4.2
   2 H(+) + CTP(3-) + ADP + phosphate <-> UTP (3-) + NH4(+) + ATP  (intracellular)
   Genes: PputGB1_1164
   KEGG R00571

8. Cytosine aminohydrolase, EC 3.5.4.1
   H(+) + H2O + cytosine <-> NH4(+) + uracil  (intracellular)
   Genes: PputGB1_2651
   KEGG R00974

9. dCTP aminohydrolase, EC 3.5.4.13, 3.5.4.14
   H(+) + H2O + dCTP(3-) <-> NH4(+) + dUTP(3-)  (intracellular)
   Genes: PputGB1_4312 or MetaCyc_GIXB_4389_MONOMER
   KEGG R02325

10. dUTP nucleotidohydrolase, EC 3.6.1.19, 3.6.1.23
   H2O + dUTP(3-) <-> H(+) + diphosphate(3-) + dUMP  (intracellular)
   Genes: PputGB1_5337 or PputGB1_5150 or MetaCyc_GIXB_5422_MONOMER
   KEGG R02100

11. ATP:dUMP phosphotransferase, EC 2.7.4.14, 2.7.4.22, 2.7.4.25, 2.7.4.4, 2.7.4.9, 2.7.4.-
   dUDP + ADP <-> dUMP + ATP  (intracellular)
   Genes: PputGB1_1495
   KEGG R02098

12. 5,10-Methylenetetrahydrofolate:dUMP C-methyltransferase, EC 2.1.1.45
   (6R)-5,10-methylenetetrahydrofolate + dUMP <-> dTMP + dihydrofolate(2-)  (intracellular)
   Genes: PputGB1_5194 or MetaCyc_GIXB_5278_MONOMER
   KEGG R02101

13. ATP:dTMP phosphotransferase, EC 2.7.4.12, 2.7.4.9
   dTDP + ADP <-> dTMP + ATP  (intracellular)
   Genes: PputGB1_1495 or MetaCyc_GIXB_1535_MONOMER
   KEGG R02094

14. Thymidylate 5'-phosphohydrolase, EC 3.1.3.35, 3.1.3.5
   H2O + dTMP <-> thymidine + phosphate  (intracellular)
   Genes: PputGB1_1174 or PputGB1_2015
   KEGG R01569

15. ATP:thymidine 5'-phosphotransferase, EC 2.7.1.21
   H(+) + dTMP + ADP <-> ATP + thymidine  (intracellular)
   KEGG R01567

16. thymidine:phosphate deoxy-alpha-D-ribosyltransferase, EC 2.4.2.2, 2.4.2.4
   thymidine + phosphate <-> thymine + 2-deoxy-alpha-D-ribose 1-phosphate(2-)  (intracellular)
   KEGG R01570

17. 5-Methylcytosine aminohydrolase, EC 3.5.4.1
   H(+) + H2O + 5-methylcytosine <-> NH4(+) + thymine  (intracellular)
   Genes: PputGB1_2651
   KEGG R01411

18. Cytidine aminohydrolase, EC 3.5.4.5
   H(+) + H2O + cytidine <-> NH4(+) + uridine  (intracellular)
   KEGG R01878

19. Uridine 5'-monophosphate phosphohydrolase, EC 3.1.3.1, 3.1.3.2, 3.1.3.25, 3.1.3.31, 3.1.3.5, 3.1.4.16
   H2O + UMP(2-) <-> uridine + phosphate  (intracellular)
   Genes: PputGB1_1174 or PputGB1_2015
   KEGG R00963

20. ATP:uridine 5'-phosphotransferase, EC 2.7.1.48
   H(+) + ADP + UMP(2-) <-> uridine + ATP  (intracellular)
   KEGG R00964

21. GTP:uridine 5'-phosphotransferase, EC 2.7.1.48
   H(+) + uridine + GTP <-> H(+) + GDP(2-) + UMP(2-)  (intracellular)
   KEGG R00968

22. GTP:cytidine 5'-phosphotransferase, EC 2.7.1.-, 2.7.1.48
   H(+) + cytidine + GTP <-> H(+) + GDP(2-) + CMP  (intracellular)
   KEGG R00517

23. UDP-glucose glucophosphohydrolase, EC 3.6.1.45, 3.6.1.8, 3.6.1.9
   H2O + UDP-D-glucose(2-) <-> 2 H(+) + UMP(2-) + alpha-D-glucose 1-phosphate(2-)  (intracellular)
   Genes: PputGB1_1258
   KEGG R00287

24. Uridine triphosphate pyrophosphohydrolase, EC 3.1.3.31, 3.1.4.1, 3.6.1.19, 3.6.1.23, 3.6.1.8, 3.6.1.9
   H(+) + diphosphate(3-) + UMP(2-) <-> UTP (3-) + H2O  (intracellular)
   Genes: PputGB1_1258 or PputGB1_5150
   KEGG R00662

25. UTP:RNA uridylyltransferase, EC 2.7.7.48, 2.7.7.52, 2.7.7.6
   diphosphate(3-) + A 3'-phosphopolynucleotide <-> UTP (3-) + A 3'-phosphopolynucleotide  (intracellular)
   Genes: PputGB1_0477 or PputGB1_0478 or PputGB1_0508 or PputGB1_5349
   KEGG R00443

26. polyribonucleotide:phosphate uridylyltransferase, EC 2.7.7.8
   UDP + A 3'-phosphopolynucleotide <-> A 3'-phosphopolynucleotide + phosphate  (intracellular)
   Genes: PputGB1_4707
   KEGG R00438

27. CTP:RNA cytidylyltransferase (DNA-directed), EC 2.7.7.48, 2.7.7.6
   A 3'-phosphopolynucleotide + CTP(3-) <-> diphosphate(3-) + A 3'-phosphopolynucleotide  (intracellular)
   Genes: PputGB1_0477 or PputGB1_0478 or PputGB1_0508 or PputGB1_5349
   KEGG R00442

28. polyribonucleotide:phosphate cytidylyltransferase, EC 2.7.7.8
   CDP + A 3'-phosphopolynucleotide <-> A 3'-phosphopolynucleotide + phosphate  (intracellular)
   Genes: PputGB1_4707
   KEGG R00440

29. Deoxycytidine triphosphate:DNA deoxynucleotidyltransferase (DNA-directed), EC 2.7.7.7
   diphosphate(3-) + DNA <-> dCTP(3-) + DNA  (intracellular)
   Genes: PputGB1_0004 or PputGB1_0138 or PputGB1_0381 or PputGB1_0985 or PputGB1_1161 or PputGB1_1496 or PputGB1_1721 or PputGB1_3713 or PputGB1_3834 or PputGB1_4781 or PputGB1_4849
   KEGG R00377

30. ATP:dCDP phosphotransferase, EC 2.7.4.6
   H(+) + ATP + dCDP <-> dCTP(3-) + ADP  (intracellular)
   Genes: PputGB1_0892 or MetaCyc_GIXB_923_MONOMER
   KEGG R02326

31. deoxythymidine triphosphate:DNA deoxynucleotidyltransferase (DNA-directed), EC 2.7.7.7
   diphosphate(3-) + DNA <-> dTTP(3-) + DNA  (intracellular)
   Genes: PputGB1_0004 or PputGB1_0138 or PputGB1_0381 or PputGB1_0985 or PputGB1_1161 or PputGB1_1496 or PputGB1_1721 or PputGB1_3713 or PputGB1_3834 or PputGB1_4781 or PputGB1_4849
   KEGG R00378

32. ATP:dTDP phosphotransferase, EC 2.7.4.6
   H(+) + dTDP + ATP <-> dTTP(3-) + ADP  (intracellular)
   Genes: PputGB1_0892 or MetaCyc_GIXB_923_MONOMER
   KEGG R02093

33. CTP diphosphohydrolase (diphosphate-forming), EC 3.6.1.-, 3.6.1.19, 3.6.1.8
   H2O + CTP(3-) <-> H(+) + diphosphate(3-) + CMP  (intracellular)
   Genes: PputGB1_1258
   KEGG R00515

34. ATP:UDP phosphotransferase, EC 2.7.4.6
   H(+) + UDP + ATP <-> UTP (3-) + ADP  (intracellular)
   Genes: PputGB1_0892 or MetaCyc_GIXB_923_MONOMER
   KEGG R00156

35. UTP:L-glutamine amido-ligase (ADP-forming), EC 6.3.4.2
   2 H(+) + CTP(3-) + ADP + L-glutamate + phosphate <-> UTP (3-) + H2O + ATP + L-glutamine zwitterion  (intracellular)
   Genes: PputGB1_1164 or MetaCyc_GIXB_1195_MONOMER
   KEGG R00573

36. hydrogen-carbonate:L-glutamine amido-ligase (ADP-forming, carbamate-phosphorylating), EC 6.3.5.5
   H2O + 2 ATP + L-glutamine zwitterion + bicarbonate <-> 2 H(+) + carbamoyl phosphate(2-) + 2 ADP + L-glutamate + phosphate  (intracellular)
   Genes: PputGB1_4724 or PputGB1_4725 or MetaCyc_GIXB_3727_MONOMER or MetaCyc_GIXB_4807_MONOMER or MetaCyc_GIXB_4808_MONOMER
   KEGG R00575

37. carbamoyl-phosphate:L-aspartate carbamoyltransferase, EC 2.1.3.2
   H(+) + N-carbamoyl-L-aspartate(2-) + phosphate <-> carbamoyl phosphate(2-) + L-aspartate(1-)  (intracellular)
   Genes: PputGB1_5048 or MetaCyc_GIXB_5133_MONOMER
   KEGG R01397

38. Uridine:phosphate alpha-D-ribosyltransferase, EC 2.4.2.2, 2.4.2.3
   uridine + phosphate <-> uracil + alpha-D-ribose 1-phosphate(2-)  (intracellular)
   KEGG R01876

39. uracil,FMNH2:oxygen oxidoreductase (uracil hydroxylating, ring-opening), EC 1.14.99.46
   H(+) + (Z)-3-ureidoacrylate peracid + flavin mononucleotide <-> uracil + FMNH2 + dioxygen  (intracellular)
   Genes: PputGB1_2213
   KEGG R09936

40. 5,6-Dihydrouracil:NADP+ oxidoreductase, EC 1.3.1.1, 1.3.1.2
   H(+) + uracil + NADPH <-> NADP(+) + 5,6-dihydrouracil  (intracellular)
   Genes: MetaCyc_GIXB_3702_MONOMER
   KEGG R00978

41. 5,6-Dihydrouracil amidohydrolase, EC 3.5.2.2
   H2O + 5,6-dihydrouracil <-> H(+) + N-carbamoyl-beta-alaninate  (intracellular)
   Genes: PputGB1_3638 or MetaCyc_GIXB_3700_MONOMER
   KEGG R02269

42. 5,6-Dihydrouracil:NAD+ oxidoreductase, EC 1.3.1.1
   H(+) + NADH(2-) + uracil <-> 5,6-dihydrouracil + NAD(+)  (intracellular)
   Genes: MetaCyc_GIXB_3702_MONOMER
   KEGG R00977

43. (S)-dihydroorotate:NAD+ oxidoreductase, EC 1.3.1.14, 1.3.3.2, 1.3.99.11
   H(+) + NADH(2-) + orotate <-> (S)-dihydroorotate + NAD(+)  (intracellular)
   Genes: PputGB1_1606 or PputGB1_1769 or MetaCyc_GIXB_1657_MONOMER or MetaCyc_GIXB_1820_MONOMER
   KEGG R01869

44. (S)-dihydroorotate amidohydrolase, EC 3.5.2.3
   H2O + (S)-dihydroorotate <-> H(+) + N-carbamoyl-L-aspartate(2-)  (intracellular)
   Genes: PputGB1_1767 or PputGB1_4326 or PputGB1_5049 or MetaCyc_GIXB_5134_MONOMER or MetaCyc_GIXB_4403_MONOMER
   KEGG R01993

45. (S)-dihydroorotate:fumarate oxidoreductase, EC 1.3.98.1
   orotate + succinate(2-) <-> (S)-dihydroorotate + fumarate(2-)  (intracellular)
   Genes: PputGB1_1606 or PputGB1_1769 or MetaCyc_GIXB_1657_MONOMER or MetaCyc_GIXB_1820_MONOMER
   KEGG R01867

46. (S)-dihydroorotate:quinone oxidoreductase, EC 1.3.5.2
   orotate + a quinol <-> a quinone + (S)-dihydroorotate  (intracellular)
   Genes: PputGB1_1606 or PputGB1_1769
   KEGG R01868

47. 5,6-Dihydrothymine:NAD+ oxidoreductase, EC 1.3.1.1
   H(+) + NADH(2-) + thymine <-> 5,6-dihydrothymine + NAD(+)  (intracellular)
   Genes: MetaCyc_GIXB_3702_MONOMER
   KEGG R01414

48. 5,6-Dihydrothymine amidohydrolase, EC 3.5.2.2
   H2O + 5,6-dihydrothymine <-> H(+) + 3-ureido-isobutyrate  (intracellular)
   Genes: PputGB1_3638 or MetaCyc_GIXB_3700_MONOMER
   KEGG R03055

49. 5,6-Dihydrothymine:NADP+ oxidoreductase, EC 1.3.1.2
   H(+) + thymine + NADPH <-> NADP(+) + 5,6-dihydrothymine  (intracellular)
   Genes: MetaCyc_GIXB_3702_MONOMER
   KEGG R01415

50. NADPH:oxidized-thioredoxin oxidoreductase, EC 1.6.4.5, 1.8.1.9
   H(+) + thioredoxin disulfide + NADPH <-> thioredoxin + NADP(+)  (intracellular)
   Genes: PputGB1_0820 or MetaCyc_GIXB_850_MONOMER
   KEGG R02016

51. 2'-Deoxyuridine 5'-diphosphate:oxidized-thioredoxin 2'-oxidoreductase, EC 1.17.4.1
   thioredoxin + UDP <-> thioredoxin disulfide + H2O + dUDP  (intracellular)
   Genes: PputGB1_4236 or PputGB1_4238 or MetaCyc_GIXB_4310_MONOMER or MetaCyc_GIXB_4312_MONOMER
   KEGG R02018

52. ATP:dUDP phosphotransferase, EC 2.7.4.6
   H(+) + ATP + dUDP <-> dUTP(3-) + ADP  (intracellular)
   Genes: PputGB1_0892
   KEGG R02331

53. 2'-Deoxycytidine diphosphate:oxidized-thioredoxin 2'-oxidoreductase, EC 1.17.4.1
   thioredoxin + CDP <-> thioredoxin disulfide + H2O + dCDP  (intracellular)
   Genes: PputGB1_4236 or PputGB1_4238
   KEGG R02024

54. ATP:dCMP phosphotransferase, EC 2.7.4.14, 2.7.4.25, 2.7.4.-
   dCDP + ADP <-> dCMP(2-) + ATP  (intracellular)
   Genes: PputGB1_1362 or MetaCyc_GIXB_1397_MONOMER
   KEGG R01665

55. 2'-Deoxycytidine 5'-monophosphate phosphohydrolase, EC 3.1.3.-, 3.1.3.5
   H2O + dCMP(2-) <-> 2'-deoxycytidine + phosphate  (intracellular)
   Genes: PputGB1_1174 or PputGB1_2015
   KEGG R01664

56. dCDP nucleotidohydrolase, EC 3.6.1.12, 3.6.1.15, 3.6.1.19, 3.6.1.6, 3.6.1.9
   H2O + dCDP <-> H(+) + dCMP(2-) + phosphate  (intracellular)
   Genes: PputGB1_1362
   KEGG R01667

57. Cytidine-5'-monophosphate phosphohydrolase, EC 3.1.3.1, 3.1.3.2, 3.1.3.5
   H2O + CMP <-> cytidine + phosphate  (intracellular)
   Genes: PputGB1_1174 or PputGB1_2015
   KEGG R00511

58. ATP:cytidine 5'-phosphotransferase, EC 2.7.1.-, 2.7.1.48, 2.7.1.76
   H(+) + CMP + ADP <-> ATP + cytidine  (intracellular)
   KEGG R00513

59. ATP:CDP phosphotransferase, EC 2.7.4.3, 2.7.4.6
   H(+) + CDP + ATP <-> CTP(3-) + ADP  (intracellular)
   Genes: PputGB1_0892 or MetaCyc_GIXB_923_MONOMER
   KEGG R00570

60. CTP phosphohydrolase, EC 3.1.3.2, 3.1.3.8, 3.1.4.16, 3.1.4.37, 3.6.1.15, 3.6.1.28, 3.6.1.3, 3.6.1.5, 3.6.1.6, 3.6.1.9, 3.6.3.44, 3.6.4.1, 3.6.4.12, 3.6.4.13, 3.6.4.2, 3.6.4.8, 3.6.4.9
   H2O + CTP(3-) <-> H(+) + CDP + phosphate  (intracellular)
   KEGG R00569

61. ATP:CMP phosphotransferase, EC 2.7.4.14, 2.7.4.25, 2.7.4.3
   CDP + ADP <-> ATP + CMP  (intracellular)
   Genes: PputGB1_1362 or MetaCyc_GIXB_1397_MONOMER
   KEGG R00512

Subsystem: Pyrimidine metabolism